A KEGG organism pathway
Organism: Fusobacterium mortiferum (Prokaryotes > Bacteria > Fusobacteriota > Fusobacterium)
Derived from the reference map by orthology, which does not show that the pathway is active here.

## Reaction sequence 1
(1) Acetyl-[acyl-carrier protein] + Malonyl-[acyl-carrier protein] => Acetoacetyl-[acp]. Acetyl-[acyl-carrier protein] + Malonyl-[acyl-carrier protein] <=> Acetoacetyl-[acp] + CO2 + Acyl-carrier protein (R04355, EC 2.3.1.179). Catalysed by 3-oxoacyl-[acyl-carrier-protein] synthase II: fabF (C4N19_04090).
(2) Acetoacetyl-[acp] => (3R)-3-Hydroxybutanoyl-[acyl-carrier protein]. (3R)-3-Hydroxybutanoyl-[acyl-carrier protein] + NADP+ <=> Acetoacetyl-[acp] + NADPH + H+ (R04533, EC 1.1.1.100). Catalysed by 3-oxoacyl-[acyl-carrier protein] reductase: fabG (C4N19_09225).
(3) (3R)-3-Hydroxybutanoyl-[acyl-carrier protein] => But-2-enoyl-[acyl-carrier protein]. (3R)-3-Hydroxybutanoyl-[acyl-carrier protein] <=> But-2-enoyl-[acyl-carrier protein] + H2O (R04428, EC 4.2.1.59). Catalysed by 3-hydroxyacyl-[acyl-carrier-protein] dehydratase: fabZ (C4N19_12510).
(4) But-2-enoyl-[acyl-carrier protein] => Butyryl-[acp]. Butyryl-[acp] + NAD+ <=> But-2-enoyl-[acyl-carrier protein] + NADH + H+ (R04429, EC 1.3.1.9). Catalysed by enoyl-[acyl-carrier protein] reductase II: fabK (C4N19_06375).
(5) Butyryl-[acp] + Malonyl-[acyl-carrier protein] => 3-Oxohexanoyl-[acp]. Butyryl-[acp] + Malonyl-[acyl-carrier protein] <=> 3-Oxohexanoyl-[acp] + CO2 + Acyl-carrier protein (R04952, EC 2.3.1.179). Catalysed by 3-oxoacyl-[acyl-carrier-protein] synthase II: fabF.
(6) 3-Oxohexanoyl-[acp] => (3R)-3-Hydroxyhexanoyl-[acyl-carrier protein]. (3R)-3-Hydroxyhexanoyl-[acyl-carrier protein] + NADP+ <=> 3-Oxohexanoyl-[acp] + NADPH + H+ (R04953, EC 1.1.1.100). Catalysed by 3-oxoacyl-[acyl-carrier protein] reductase: fabG.
(7) (3R)-3-Hydroxyhexanoyl-[acyl-carrier protein] => trans-Hex-2-enoyl-[acp]. (3R)-3-Hydroxyhexanoyl-[acyl-carrier protein] <=> trans-Hex-2-enoyl-[acp] + H2O (R04954, EC 4.2.1.59). Catalysed by 3-hydroxyacyl-[acyl-carrier-protein] dehydratase: fabZ.
(8) trans-Hex-2-enoyl-[acp] => Hexanoyl-[acp]. Hexanoyl-[acp] + NAD+ <=> trans-Hex-2-enoyl-[acp] + NADH + H+ (R04955, EC 1.3.1.9). Catalysed by enoyl-[acyl-carrier protein] reductase II: fabK.
(9) Hexanoyl-[acp] + Malonyl-[acyl-carrier protein] => 3-Oxooctanoyl-[acp]. Hexanoyl-[acp] + Malonyl-[acyl-carrier protein] <=> 3-Oxooctanoyl-[acp] + CO2 + Acyl-carrier protein (R04957, EC 2.3.1.179). Catalysed by 3-oxoacyl-[acyl-carrier-protein] synthase II: fabF.
(10) 3-Oxooctanoyl-[acp] => (3R)-3-Hydroxyoctanoyl-[acyl-carrier protein]. (3R)-3-Hydroxyoctanoyl-[acyl-carrier protein] + NADP+ <=> 3-Oxooctanoyl-[acp] + NADPH + H+ (R04536, EC 1.1.1.100). Catalysed by 3-oxoacyl-[acyl-carrier protein] reductase: fabG.
(11) (3R)-3-Hydroxyoctanoyl-[acyl-carrier protein] => trans-Oct-2-enoyl-[acp]. (3R)-3-Hydroxyoctanoyl-[acyl-carrier protein] <=> trans-Oct-2-enoyl-[acp] + H2O (R04537, EC 4.2.1.59). Catalysed by 3-hydroxyacyl-[acyl-carrier-protein] dehydratase: fabZ.
(12) trans-Oct-2-enoyl-[acp] => Octanoyl-[acp]. Octanoyl-[acp] + NAD+ <=> trans-Oct-2-enoyl-[acp] + NADH + H+ (R04958, EC 1.3.1.9). Catalysed by enoyl-[acyl-carrier protein] reductase II: fabK.
(13) Octanoyl-[acp] + Malonyl-[acyl-carrier protein] => 3-Oxodecanoyl-[acp]. Octanoyl-[acp] + Malonyl-[acyl-carrier protein] <=> 3-Oxodecanoyl-[acp] + CO2 + Acyl-carrier protein (R04960, EC 2.3.1.179). Catalysed by 3-oxoacyl-[acyl-carrier-protein] synthase II: fabF.
(14) 3-Oxodecanoyl-[acp] => (3R)-3-Hydroxydecanoyl-[acyl-carrier protein]. (3R)-3-Hydroxydecanoyl-[acyl-carrier protein] + NADP+ <=> 3-Oxodecanoyl-[acp] + NADPH (R04534, EC 1.1.1.100). Catalysed by 3-oxoacyl-[acyl-carrier protein] reductase: fabG.
(15) (3R)-3-Hydroxydecanoyl-[acyl-carrier protein] => trans-Dec-2-enoyl-[acp]. (3R)-3-Hydroxydecanoyl-[acyl-carrier protein] <=> trans-Dec-2-enoyl-[acp] + H2O (R04535, EC 4.2.1.59). Catalysed by 3-hydroxyacyl-[acyl-carrier-protein] dehydratase: fabZ.
(16) trans-Dec-2-enoyl-[acp] => Decanoyl-[acp]. Decanoyl-[acp] + NAD+ <=> trans-Dec-2-enoyl-[acp] + NADH + H+ (R04961, EC 1.3.1.9). Catalysed by enoyl-[acyl-carrier protein] reductase II: fabK.
(17) Decanoyl-[acp] + Malonyl-[acyl-carrier protein] => 3-Oxododecanoyl-[acp]. Decanoyl-[acp] + Malonyl-[acyl-carrier protein] <=> 3-Oxododecanoyl-[acp] + CO2 + Acyl-carrier protein (R04963, EC 2.3.1.179). Catalysed by 3-oxoacyl-[acyl-carrier-protein] synthase II: fabF.
(18) 3-Oxododecanoyl-[acp] => (3R)-3-Hydroxydodecanoyl-[acyl-carrier protein]. (3R)-3-Hydroxydodecanoyl-[acyl-carrier protein] + NADP+ <=> 3-Oxododecanoyl-[acp] + NADPH + H+ (R04964, EC 1.1.1.100). Catalysed by 3-oxoacyl-[acyl-carrier protein] reductase: fabG.
(19) (3R)-3-Hydroxydodecanoyl-[acyl-carrier protein] => trans-Dodec-2-enoyl-[acp]. (3R)-3-Hydroxydodecanoyl-[acyl-carrier protein] <=> trans-Dodec-2-enoyl-[acp] + H2O (R04965, EC 4.2.1.59). Catalysed by 3-hydroxyacyl-[acyl-carrier-protein] dehydratase: fabZ.
(20) trans-Dodec-2-enoyl-[acp] => Dodecanoyl-[acyl-carrier protein]. Dodecanoyl-[acyl-carrier protein] + NAD+ <=> trans-Dodec-2-enoyl-[acp] + NADH + H+ (R04724, EC 1.3.1.9). Catalysed by enoyl-[acyl-carrier protein] reductase II: fabK.
(21) Dodecanoyl-[acyl-carrier protein] + Malonyl-[acyl-carrier protein] => 3-Oxotetradecanoyl-[acp]. Dodecanoyl-[acyl-carrier protein] + Malonyl-[acyl-carrier protein] <=> 3-Oxotetradecanoyl-[acp] + CO2 + Acyl-carrier protein (R04726, EC 2.3.1.179). Catalysed by 3-oxoacyl-[acyl-carrier-protein] synthase II: fabF.
(22) 3-Oxotetradecanoyl-[acp] => (3R)-3-Hydroxytetradecanoyl-[acyl-carrier protein]. (3R)-3-Hydroxytetradecanoyl-[acyl-carrier protein] + NADP+ <=> 3-Oxotetradecanoyl-[acp] + NADPH + H+ (R04566, EC 1.1.1.100). Catalysed by 3-oxoacyl-[acyl-carrier protein] reductase: fabG.
(23) (3R)-3-Hydroxytetradecanoyl-[acyl-carrier protein] => trans-Tetradec-2-enoyl-[acp]. (3R)-3-Hydroxytetradecanoyl-[acyl-carrier protein] <=> trans-Tetradec-2-enoyl-[acp] + H2O (R04568, EC 4.2.1.59). Catalysed by 3-hydroxyacyl-[acyl-carrier-protein] dehydratase: fabZ.
(24) trans-Tetradec-2-enoyl-[acp] => Tetradecanoyl-[acp]. Tetradecanoyl-[acp] + NAD+ <=> trans-Tetradec-2-enoyl-[acp] + NADH + H+ (R04966, EC 1.3.1.9). Catalysed by enoyl-[acyl-carrier protein] reductase II: fabK.
(25) Tetradecanoyl-[acp] + Malonyl-[acyl-carrier protein] => 3-Oxohexadecanoyl-[acp]. Tetradecanoyl-[acp] + Malonyl-[acyl-carrier protein] <=> 3-Oxohexadecanoyl-[acp] + CO2 + Acyl-carrier protein (R04968, EC 2.3.1.179). Catalysed by 3-oxoacyl-[acyl-carrier-protein] synthase II: fabF.
(26) 3-Oxohexadecanoyl-[acp] => (3R)-3-Hydroxypalmitoyl-[acyl-carrier protein]. (3R)-3-Hydroxypalmitoyl-[acyl-carrier protein] + NADP+ <=> 3-Oxohexadecanoyl-[acp] + NADPH + H+ (R04543, EC 1.1.1.100). Catalysed by 3-oxoacyl-[acyl-carrier protein] reductase: fabG.
(27) (3R)-3-Hydroxypalmitoyl-[acyl-carrier protein] => trans-Hexadec-2-enoyl-[acp]. (3R)-3-Hydroxypalmitoyl-[acyl-carrier protein] <=> trans-Hexadec-2-enoyl-[acp] + H2O (R04544, EC 4.2.1.59). Catalysed by 3-hydroxyacyl-[acyl-carrier-protein] dehydratase: fabZ.
(28) trans-Hexadec-2-enoyl-[acp] => Hexadecanoyl-[acp]. Hexadecanoyl-[acp] + NAD+ <=> trans-Hexadec-2-enoyl-[acp] + NADH + H+ (R04969, EC 1.3.1.9). Catalysed by enoyl-[acyl-carrier protein] reductase II: fabK.

## Reaction sequence 2 (genes listed for only part of it)
(1) Acetyl-CoA => Malonyl-CoA. ATP + Acetyl-CoA + HCO3- <=> ADP + Orthophosphate + Malonyl-CoA (R00742, EC 6.4.1.2). Catalysed by acetyl-CoA carboxylase, biotin carboxylase subunit: accC (C4N19_01415); acetyl-CoA carboxylase carboxyl transferase subunit alpha: C4N19_05610; acetyl-CoA carboxylase carboxyl transferase subunit beta: C4N19_05605; acetyl-CoA carboxylase biotin carboxyl carrier protein: C4N19_01420, accB (C4N19_13370).
(2) Malonyl-CoA => Malonyl-[acyl-carrier protein]. Malonyl-CoA + Acyl-carrier protein <=> CoA + Malonyl-[acyl-carrier protein] (R01626, EC 2.3.1.39). Catalysed by [acyl-carrier-protein] S-malonyltransferase: fabD (C4N19_04080).
(3) From the substrate of step 1: Acetyl-CoA => Acetyl-[acyl-carrier protein]. Reaction R01624. No gene is listed for this step.
(4) Acetyl-[acyl-carrier protein] + Malonyl-[acyl-carrier protein] => Acetoacetyl-[acp]. Reaction R04355 (fabF), as in step 1 of reaction sequence 1.
- Alternative to steps 3-4: Acetyl-CoA + Malonyl-[acyl-carrier protein] => Acetoacetyl-[acp]. Acetyl-CoA + Malonyl-[acyl-carrier protein] <=> Acetoacetyl-[acp] + CoA + CO2 (R10707, EC 2.3.1.180). Catalysed by 3-oxoacyl-[acyl-carrier-protein] synthase III: C4N19_04075.

## Further reactions
- Hexanoyl-CoA => trans-Hex-2-enoyl-CoA. Hexanoyl-CoA + FAD <=> trans-Hex-2-enoyl-CoA + FADH2 (R04751, EC 1.3.8.1). Catalysed by butyryl-CoA dehydrogenase: C4N19_06745.
- 3-Oxohexanoyl-CoA <=> Butanoyl-CoA + Acetyl-CoA. Acetyl-CoA + Butanoyl-CoA <=> CoA + 3-Oxohexanoyl-CoA (R01177, EC 2.3.1.9). Catalysed by acetyl-CoA C-acetyltransferase: C4N19_07610.
- Butanoyl-CoA <=> Crotonoyl-CoA. Butanoyl-CoA + FAD <=> FADH2 + Crotonoyl-CoA (R01175, EC 1.3.8.1). Catalysed by butyryl-CoA dehydrogenase: C4N19_06745.
- Acetoacetyl-CoA <=> Acetyl-CoA. 2 Acetyl-CoA <=> CoA + Acetoacetyl-CoA (R00238, EC 2.3.1.9). Catalysed by acetyl-CoA C-acetyltransferase: C4N19_07610.
- Hexadecanoic acid => Palmitoyl-CoA. ATP + Hexadecanoic acid + CoA <=> AMP + Palmitoyl-CoA + Diphosphate (R01280, EC 6.2.1.3). Catalysed by long-chain-fatty-acid---CoA ligase: C4N19_11825, C4N19_11830.
- Hexadecanoyl-[acp] => 3-Oxostearoyl-[acp]. Hexadecanoyl-[acp] + Malonyl-[acyl-carrier protein] <=> 3-Oxostearoyl-[acp] + Acyl-carrier protein + CO2 (R07762, EC 2.3.1.179). Catalysed by 3-oxoacyl-[acyl-carrier-protein] synthase II: fabF.
- 3-Oxostearoyl-[acp] => (3R)-3-Hydroxyoctadecanoyl-[acyl-carrier protein]. 3-Oxostearoyl-[acp] + NADPH + H+ <=> (3R)-3-Hydroxyoctadecanoyl-[acyl-carrier protein] + NADP+ (R07763, EC 1.1.1.100). Catalysed by 3-oxoacyl-[acyl-carrier protein] reductase: fabG.
- (3R)-3-Hydroxyoctadecanoyl-[acyl-carrier protein] => (2E)-Octadecenoyl-[acp]. (3R)-3-Hydroxyoctadecanoyl-[acyl-carrier protein] <=> (2E)-Octadecenoyl-[acp] + H2O (R07764, EC 2.3.1.-, 4.2.1.-). Catalysed by 3-hydroxyacyl-[acyl-carrier-protein] dehydratase: fabZ.
- (2E)-Octadecenoyl-[acp] => Octadecanoyl-[acyl-carrier protein]. (2E)-Octadecenoyl-[acp] + NADH + H+ <=> Octadecanoyl-[acyl-carrier protein] + NAD+ (R07765, EC 1.3.1.9). Catalysed by enoyl-[acyl-carrier protein] reductase II: fabK.

This pathway is Fatty acid metabolism - Fusobacterium mortiferum.
KEGG pathway fmo01212
Class: Pathway map

## Modules complete in this genome
- beta-Oxidation, acyl-CoA synthesis (M00086)
- Fatty acid biosynthesis, initiation (M00082)
- Fatty acid biosynthesis, elongation (M00083)
